One subsystem of GCA_000018045.1 (dienerlab/2026_strain_course), a genome-scale metabolic model of an organism or community that the file does not name: 5 reactions and 3 genes.

1. (R)-4'-Phosphopantothenate:L-cysteine ligase, EC 6.3.2.5
   CTP + L-Cysteine + 4-phosphopantothenate => PPi + 2 H+ + CMP + (R)-4'-Phosphopantothenoyl-L-cysteine  (cytosol)
   Genes: CP000822_1_4231

2. N-[(R)-4'-Phosphopantothenoyl]-L-cysteine carboxy-lyase, EC 4.1.1.36
   H+ + (R)-4'-Phosphopantothenoyl-L-cysteine => CO2 + Phosphopantetheine  (cytosol)
   Genes: CP000822_1_4231

3. ATP:pantetheine-4'-phosphate adenylyltransferase, EC 2.7.7.3
   ATP + Phosphopantetheine <=> PPi + Dephospho-CoA  (cytosol)
   Genes: CP000822_1_4226

4. ATP:dephospho-CoA 3'-phosphotransferase, EC 2.7.1.24
   ATP + Dephospho-CoA => H+ + ADP + CoA  (cytosol)
   Genes: CP000822_1_2722

5. (R)-4'-Phosphopantothenate:L-cysteine ligase, EC 6.3.2.5
   ATP + L-Cysteine + 4-phosphopantothenate => PPi + 2 H+ + AMP + (R)-4'-Phosphopantothenoyl-L-cysteine  (cytosol)
   Genes: CP000822_1_4231

Subsystem: coenzyme A biosynthesis I (prokaryotic)